One subsystem of iECD_1391 (pascalaldo/bigg_models_data), a genome-scale metabolic model of an organism or community that the file does not name: 9 reactions and 10 genes.
The model file names no subsystems; reactions are grouped by the subsystem or pathway that their identifiers have in BiGG, VMH, KEGG or MetaCyc, so a group may be only a fragment of its pathway.

- Glycolaldehyde + H2O + NAD+ → Glycolate + 2 H+ + NADH in the cytosol. Glycolaldehyde dehydrogenase (EC 1.2.1.21), encoded by ECD_01370.
- 5-Formyltetrahydrofolate + H+ → H2O + 5,10-Methenyltetrahydrofolate in the cytosol. Aminomethyltransferase (EC 2.1.2.10), encoded by ECD_02743.
- H2O + 5,10-Methenyltetrahydrofolate ⇌ 10-Formyltetrahydrofolate + H+ in the cytosol. methenyltetrahydrofolate cyclohydrolase (EC 1.5.1.15, 3.5.4.9), encoded by ECD_00479.
- 10-Formyltetrahydrofolate + H2O → Formate + H+ + 5,6,7,8-Tetrahydrofolate in the cytosol. formyltetrahydrofolate deformylase (EC 3.5.1.10), encoded by ECD_01208.
- ATP + Formate + 5,6,7,8-Tetrahydrofolate → 10-Formyltetrahydrofolate + ADP + Phosphate in the cytosol. formate-tetrahydrofolate ligase (EC 6.3.4.3), no gene assigned.
- Glycine + NAD+ + 5,6,7,8-Tetrahydrofolate → CO2 + 5,10-Methylenetetrahydrofolate + NADH + Ammonium in the cytosol. Glycine Cleavage System (EC 1.4.4.2, 1.8.1.4, 2.1.2.10), encoded by ECD_02736 and ECD_02735 and ECD_02737 and ECD_00115.
- 5,10-Methylenetetrahydrofolate + NADP+ ⇌ 5,10-Methenyltetrahydrofolate + NADPH in the cytosol. methylenetetrahydrofolate dehydrogenase (NADP) (EC 1.5.1.5), encoded by ECD_00479.
- H2O + 5,10-Methenyltetrahydrofolate → 5-Formyltetrahydrofolate + H+ in the cytosol. Tetrahydrofolate aminomethyltransferase (EC 2.1.2.10), encoded by ECD_02443.
- 2 H+ + 5,10-Methylenetetrahydrofolate + NADH → 5-Methyltetrahydrofolate + NAD+ in the cytosol. 5,10-methylenetetrahydrofolate reductase (NADH) (EC 1.5.1.20), encoded by ECD_03827.

Subsystem: Folate Metabolism